Monobactam biosynthesis - Stenotrophomonas sp. P2112
KEGG pathway stez00261
Organism: Stenotrophomonas sp. P2112 (Prokaryotes > Bacteria > other Gammaproteobacteria > Stenotrophomonas)
The steps and any description are KEGG's general ones. This genome's genes are matched to them by orthology.
Only part of this genome's gene assignments is listed here.
Class: Metabolism > Biosynthesis of other secondary metabolites

Monobactams are beta-lactam antibiotics containing a monocyclic beta-lactam nucleus, which is structurally different from penicillin and cephalosporin core structures with another fused ring. This diagram shows biosynthesis of nocardicin A, a naturally occurring monobactam, via the pentapeptide formed by condensation of L-4-hydroxyphenylglycine (L-pHPG), L-arginine and L-serine. Other naturally occurring monobactams are also shown but the biosynthetic pathway is not yet fully characterized. Sulfazecin and other 3-aminomonobactamic acid derivatives are derived from serine or threonine, and tabtoxinine-beta-lactam is a phytotoxin. Aztreonam, a synthetic monobactam originally isolated as SQ 26,180 from Chromobacterium violaceum, is the first clinically used monobactam.

## Reactions
  L-Aspartate => 4-Phospho-L-aspartate. ATP + L-Aspartate <=> ADP + 4-Phospho-L-aspartate (R00480, EC 2.7.2.4). Catalysed by bifunctional aspartokinase / homoserine dehydrogenase 1: thrA (ACEPA4_08975).
  Pyruvate + L-Aspartate 4-semialdehyde => (2S,4S)-4-Hydroxy-2,3,4,5-tetrahydrodipicolinate. L-Aspartate 4-semialdehyde + Pyruvate <=> (2S,4S)-4-Hydroxy-2,3,4,5-tetrahydrodipicolinate + H2O (R10147, EC 4.3.3.7). Catalysed by 4-hydroxy-tetrahydrodipicolinate synthase: dapA (ACEPA4_07820).
